# Biosynthesis of secondary metabolites - Shigella flexneri 301 (serotype 2a) (part 2 of 3)
KEGG pathway sfl01110
Organism: Shigella flexneri 301 (serotype 2a) (Prokaryotes > Bacteria > Enterobacteria > Shigella)
Projected from a reference pathway through KEGG orthologs, so not all of it need apply to this organism.

Threonine biosynthesis, aspartate => homoserine => threonine (module M00018, complete in this genome):
(4) L-Homoserine <=> O-Phospho-L-homoserine. ATP + L-Homoserine <=> ADP + O-Phospho-L-homoserine (R01771, EC 2.7.1.39). Catalysed by homoserine kinase: thrB (SF0003).
(5) O-Phospho-L-homoserine <=> L-Threonine. O-Phospho-L-homoserine + H2O <=> L-Threonine + Orthophosphate (R01466, EC 4.2.3.1). Catalysed by threonine synthase: thrC (SF0004).

Pantothenate biosynthesis, valine/L-aspartate => pantothenate (module M00119, complete in this genome):
(1) L-Valine <=> 3-Methyl-2-oxobutanoic acid. Reaction R01214 (ilvE), as in step 5 of module M00019.
(2) 3-Methyl-2-oxobutanoic acid <=> 2-Dehydropantoate. 5,10-Methylenetetrahydrofolate + 3-Methyl-2-oxobutanoic acid + H2O <=> Tetrahydrofolate + 2-Dehydropantoate (R01226, EC 2.1.2.11). Catalysed by 3-methyl-2-oxobutanoate hydroxymethyltransferase: panB (SF0131).
(3) 2-Dehydropantoate <=> (R)-Pantoate. (R)-Pantoate + NADP+ <=> 2-Dehydropantoate + NADPH + H+ (R02472, EC 1.1.1.169). Catalysed by 2-dehydropantoate 2-reductase: apbA (SF0362).
(4) New starting compound: L-Aspartate <=> beta-Alanine. L-Aspartate <=> beta-Alanine + CO2 (R00489, EC 4.1.1.11, 4.1.1.15). Catalysed by aspartate 1-decarboxylase: panD (SF0128); glutamate decarboxylase: gadB (SF1734), SF2498, gadA (SF3594).
(5) (R)-Pantoate + beta-Alanine <=> Pantothenate. ATP + (R)-Pantoate + beta-Alanine <=> AMP + Diphosphate + Pantothenate (R02473, EC 6.3.2.1). Catalysed by pantoate--beta-alanine ligase: panC (SF0130).

Leucine biosynthesis, 2-oxoisovalerate => 2-oxoisocaproate (module M00432, complete in this genome):
(1) 3-Methyl-2-oxobutanoic acid + Acetyl-CoA <=> alpha-Isopropylmalate. alpha-Isopropylmalate + CoA <=> Acetyl-CoA + 3-Methyl-2-oxobutanoic acid + H2O (R01213, EC 2.3.3.13). Catalysed by 2-isopropylmalate synthase: leuA (SF0069).
(2) alpha-Isopropylmalate <=> (2R,3S)-3-Isopropylmalate. alpha-Isopropylmalate <=> 2-Isopropylmaleate + H2O (R03968, EC 4.2.1.33). Catalysed by 3-isopropylmalate/(R)-2-methylmalate dehydratase large subunit: leuC (SF0067); 3-isopropylmalate/(R)-2-methylmalate dehydratase small subunit: leuD (SF0066). Then: (2R,3S)-3-Isopropylmalate <=> 2-Isopropylmaleate + H2O (R04001, EC 4.2.1.33). Catalysed by 3-isopropylmalate/(R)-2-methylmalate dehydratase large subunit: leuC; 3-isopropylmalate/(R)-2-methylmalate dehydratase small subunit: leuD.
(3) (2R,3S)-3-Isopropylmalate => 4-Methyl-2-oxopentanoate. (2R,3S)-3-Isopropylmalate + NAD+ <=> (2S)-2-Isopropyl-3-oxosuccinate + NADH + H+ (R04426, EC 1.1.1.85). Catalysed by 3-isopropylmalate dehydrogenase: leuB (SF0068). Then: 4-Methyl-2-oxopentanoate + CO2 <=> (2S)-2-Isopropyl-3-oxosuccinate (R01652). Non-enzymatic.

dTDP-L-Rha biosynthesis, Glc-1P => dTDP-L-Rha (module M00793, complete in this genome):
(1) D-Glucose 1-phosphate <=> dTDP-glucose. dTTP + D-Glucose 1-phosphate <=> Diphosphate + dTDP-glucose (R02328, EC 2.7.7.24). Catalysed by glucose-1-phosphate thymidylyltransferase: rfbA (SF2102), rffH (SF3863).
(2) dTDP-glucose <=> dTDP-4-oxo-6-deoxy-D-glucose. dTDP-glucose <=> dTDP-4-oxo-6-deoxy-D-glucose + H2O (R06513, EC 4.2.1.46). Catalysed by dTDP-glucose 4,6-dehydratase: rfbB (SF2104), rffG (SF3862).
(3) dTDP-4-oxo-6-deoxy-D-glucose <=> dTDP-4-dehydro-beta-L-rhamnose (R06514, EC 5.1.3.13). Catalysed by dTDP-4-dehydrorhamnose 3,5-epimerase: rfbC (SF2101).
(4) dTDP-4-dehydro-beta-L-rhamnose <=> dTDP-L-rhamnose. dTDP-L-rhamnose + NADP+ <=> dTDP-4-dehydro-beta-L-rhamnose + NADPH + H+ (R02777, EC 1.1.1.133). Catalysed by dTDP-4-dehydrorhamnose reductase: rfbD (SF2103).

Aerobactin biosynthesis, lysine => aerobactin (module M00918, complete in this genome):
(1) L-Lysine <=> N6-Hydroxy-L-lysine. L-Lysine + Oxygen + NADPH + H+ <=> N6-Hydroxy-L-lysine + NADP+ + H2O (R00448, EC 1.14.13.59). Catalysed by lysine N6-hydroxylase: iucD (SF3718).
(2) N6-Hydroxy-L-lysine <=> N6-Acetyl-N6-hydroxy-L-lysine. Acetyl-CoA + N6-Hydroxy-L-lysine <=> CoA + N6-Acetyl-N6-hydroxy-L-lysine (R03168, EC 2.3.1.102). Catalysed by acetyl CoA:N6-hydroxylysine acetyl transferase: iucB (SF3716).
(3) N6-Acetyl-N6-hydroxy-L-lysine + Citrate <=> N2-Citryl-N6-acetyl-N6-hydroxy-L-lysine. Citrate + N6-Acetyl-N6-hydroxy-L-lysine + ATP <=> N2-Citryl-N6-acetyl-N6-hydroxy-L-lysine + AMP + Diphosphate (R10090, EC 6.3.2.38). Catalysed by N2-citryl-N6-acetyl-N6-hydroxylysine synthase: iucA (SF3715).
(4) N2-Citryl-N6-acetyl-N6-hydroxy-L-lysine <=> Aerobactin. N2-Citryl-N6-acetyl-N6-hydroxy-L-lysine + N6-Acetyl-N6-hydroxy-L-lysine + ATP <=> Aerobactin + AMP + Diphosphate (R10091, EC 6.3.2.39). Catalysed by aerobactin synthase: iucC (SF3717).

Phenylalanine biosynthesis, chorismate => phenylpyruvate => phenylalanine (module M00024, complete in this genome):
(1) Chorismate <=> Prephenate (R01715, EC 5.4.99.5). Catalysed by chorismate mutase / prephenate dehydratase: pheA (SF2659); chorismate mutase / prephenate dehydrogenase: tyrA (SF2660).
(2) Prephenate <=> Phenylpyruvate. Prephenate <=> Phenylpyruvate + H2O + CO2 (R01373, EC 4.2.1.51). Catalysed by chorismate mutase / prephenate dehydratase: pheA.
(3) Phenylpyruvate <=> L-Phenylalanine. L-Phenylalanine + 2-Oxoglutarate <=> Phenylpyruvate + L-Glutamate (R00694, EC 2.6.1.1, 2.6.1.57, 2.6.1.9). Catalysed by aspartate aminotransferase: aspC (SF0925); histidinol-phosphate aminotransferase: hisC; aromatic-amino-acid transaminase: tyrB (SF4151).

Cysteine biosynthesis, serine => cysteine (module M00021, complete in this genome):
(1) L-Serine <=> O-Acetyl-L-serine. L-Serine + Acetyl-CoA <=> O-Acetyl-L-serine + CoA (R00586, EC 2.3.1.30). Catalysed by serine O-acetyltransferase: cysE (SF3646).
(2) O-Acetyl-L-serine + Hydrogen sulfide <=> L-Cysteine. O-Acetyl-L-serine + Hydrogen sulfide <=> L-Cysteine + Acetate (R00897, EC 2.5.1.47). Catalysed by cysteine synthase: cysK (SF2469).

C10-C20 isoprenoid biosynthesis, bacteria (module M00364, complete in this genome):
(1) Dimethylallyl diphosphate + Isopentenyl diphosphate <=> Geranyl diphosphate. Dimethylallyl diphosphate + Isopentenyl diphosphate <=> Diphosphate + Geranyl diphosphate (R01658, EC 2.5.1.1). Catalysed by farnesyl diphosphate synthase: ispA (SF0358).
(2) Geranyl diphosphate + Isopentenyl diphosphate <=> trans,trans-Farnesyl diphosphate. Geranyl diphosphate + Isopentenyl diphosphate <=> Diphosphate + trans,trans-Farnesyl diphosphate (R02003, EC 2.5.1.10). Catalysed by farnesyl diphosphate synthase: ispA.
(3) trans,trans-Farnesyl diphosphate + Isopentenyl diphosphate <=> Geranylgeranyl diphosphate. Reaction R02061. No gene is listed for this step.

Lysine biosynthesis, DAP aminotransferase pathway, aspartate => lysine (module M00527, partly present):
(1) L-Aspartate <=> 4-Phospho-L-aspartate. Reaction R00480 (lysC, thrA, metL), as in step 1 of module M00018.
(2) 4-Phospho-L-aspartate <=> L-Aspartate 4-semialdehyde. Reaction R02291 (asd), as in step 2 of module M00018.
(3) L-Aspartate 4-semialdehyde <=> (2S,4S)-4-Hydroxy-2,3,4,5-tetrahydrodipicolinate. L-Aspartate 4-semialdehyde + Pyruvate <=> (2S,4S)-4-Hydroxy-2,3,4,5-tetrahydrodipicolinate + H2O (R10147, EC 4.3.3.7). Catalysed by 4-hydroxy-tetrahydrodipicolinate synthase: dapA (SF2521).
(4) (2S,4S)-4-Hydroxy-2,3,4,5-tetrahydrodipicolinate <=> 2,3,4,5-Tetrahydrodipicolinate. 2,3,4,5-Tetrahydrodipicolinate + NAD+ + H2O <=> (2S,4S)-4-Hydroxy-2,3,4,5-tetrahydrodipicolinate + NADH + H+ (R04198, EC 1.17.1.8). Catalysed by 4-hydroxy-tetrahydrodipicolinate reductase: dapB (SF0028). Alternatively: 2,3,4,5-Tetrahydrodipicolinate + NADP+ + H2O <=> (2S,4S)-4-Hydroxy-2,3,4,5-tetrahydrodipicolinate + NADPH + H+ (R04199, EC 1.17.1.8). Catalysed by 4-hydroxy-tetrahydrodipicolinate reductase: dapB.
(5) 2,3,4,5-Tetrahydrodipicolinate <=> LL-2,6-Diaminoheptanedioate. Reaction R07613. No gene is listed for this step.
(6) LL-2,6-Diaminoheptanedioate <=> meso-2,6-Diaminoheptanedioate (R02735, EC 5.1.1.7). Catalysed by diaminopimelate epimerase: dapF (SF3887).
(7) meso-2,6-Diaminoheptanedioate <=> L-Lysine. meso-2,6-Diaminoheptanedioate <=> L-Lysine + CO2 (R00451, EC 4.1.1.20). Catalysed by diaminopimelate decarboxylase: lysA (SF2848).

Ornithine-ammonia cycle (module M00978, partly present):
(1) Ammonia <=> L-Glutamine. ATP + L-Glutamate + Ammonia <=> ADP + Orthophosphate + L-Glutamine (R00253, EC 6.3.1.2). Catalysed by glutamine synthetase: glnA (SF3940).
(2) L-Glutamine <=> Carbamoyl phosphate. 2 ATP + L-Glutamine + HCO3- + H2O <=> 2 ADP + Orthophosphate + L-Glutamate + Carbamoyl phosphate (R00575, EC 6.3.5.5). Catalysed by carbamoyl-phosphate synthase large subunit: carB (SF0030); carbamoyl-phosphate synthase small subunit: carA (SF0029).
(3) Carbamoyl phosphate <=> L-Citrulline. Carbamoyl phosphate + L-Ornithine <=> Orthophosphate + L-Citrulline (R01398, EC 2.1.3.3). Catalysed by ornithine carbamoyltransferase: argI (SF4235).
(4) L-Citrulline <=> N-(L-Arginino)succinate. ATP + L-Citrulline + L-Aspartate <=> AMP + Diphosphate + N-(L-Arginino)succinate (R01954, EC 6.3.4.5). Catalysed by argininosuccinate synthase: argG (SF3213).
(5) N-(L-Arginino)succinate <=> L-Arginine. N-(L-Arginino)succinate <=> Fumarate + L-Arginine (R01086, EC 4.3.2.1). Catalysed by argininosuccinate lyase: argH (SF4037).
(6) L-Arginine <=> CO2 + Ammonia. Reaction R13308. No gene is listed for this step.

Trehalose biosynthesis, D-glucose-1P => trehalose (module M00565, partly present):
(1) D-Glucose 1-phosphate <=> ADP-glucose. ATP + D-Glucose 1-phosphate <=> Diphosphate + ADP-glucose (R00948, EC 2.7.7.27). Catalysed by glucose-1-phosphate adenylyltransferase: glgC (SF3453).
(2) ADP-glucose <=> Amylose. ADP-glucose + Amylose <=> ADP + Amylose (R02421, EC 2.4.1.21). Catalysed by starch synthase: glgA (SF3452).
(3) Amylose <=> Starch (R02110, EC 2.4.1.18). Catalysed by 1,4-alpha-glucan branching enzyme: glgB (SF3455).
(4) Starch <=> Maltodextrin. Reaction R11261. No gene is listed for this step.
(5) Maltodextrin <=> 1-alpha-D-[(1->4)-alpha-D-Glucosyl](n-1)-alpha-D-glucopyranoside. Reaction R01824. No gene is listed for this step.
(6) 1-alpha-D-[(1->4)-alpha-D-Glucosyl](n-1)-alpha-D-glucopyranoside <=> alpha,alpha-Trehalose. Reaction R11256. No gene is listed for this step.

Further reactions:
3-Oxo-OPC8-CoA <=> OPC6-CoA. OPC6-CoA + Acetyl-CoA <=> CoA + 3-Oxo-OPC8-CoA (R07891, EC 2.3.1.16). Catalysed by acetyl-CoA acyltransferase: fadI (SF2420), fadA (SF3921).
3-Oxo-OPC6-CoA <=> OPC4-CoA. OPC4-CoA + Acetyl-CoA <=> CoA + 3-Oxo-OPC6-CoA (R07895, EC 2.3.1.16). Catalysed by acetyl-CoA acyltransferase: fadI, fadA.
3-Oxo-OPC4-CoA <=> (+)-7-Isojasmonic acid CoA. (+)-7-Isojasmonic acid CoA + Acetyl-CoA <=> CoA + 3-Oxo-OPC4-CoA (R07899, EC 2.3.1.16). Catalysed by acetyl-CoA acyltransferase: fadI, fadA.
Acetyl-CoA <=> Acetoacetyl-CoA. 2 Acetyl-CoA <=> CoA + Acetoacetyl-CoA (R00238, EC 2.3.1.16, 2.3.1.9). Catalysed by acetyl-CoA C-acetyltransferase: yqeF (SF2854); acetyl-CoA acyltransferase: fadI, fadA.
trans-Anhydromevalonate 5-phosphate <=> Isopentenyl phosphate. trans-Anhydromevalonate 5-phosphate <=> Isopentenyl phosphate + CO2 (R12895, EC 4.1.1.126). Catalysed by flavin prenyltransferase: ubiX, padI.
2-Phosphoglycolate <=> Glycolate. 2-Phosphoglycolate + H2O <=> Glycolate + Orthophosphate (R01334, EC 3.1.3.18). Catalysed by phosphoglycolate phosphatase: gph (SF3403).
Glycolate + Oxygen <=> Glyoxylate + Hydrogen peroxide (R00475, EC 1.1.3.15). Catalysed by glycolate dehydrogenase FAD-binding subunit: SF3017a.
Hydrogen peroxide <=> Oxygen. 2 Hydrogen peroxide <=> Oxygen + 2 H2O (R00009, EC 1.11.1.6). Catalysed by catalase: katE (SF1496).
Glycine <=> L-Serine. 5,10-Methylenetetrahydrofolate + Glycine + H2O <=> Tetrahydrofolate + L-Serine (R00945, EC 2.1.2.1). Catalysed by glycine hydroxymethyltransferase: glyA (SF2598).
Hydroxypyruvate <=> D-Glycerate. D-Glycerate + NAD+ <=> Hydroxypyruvate + NADH + H+ (R01388, EC 1.1.1.81). Catalysed by glyoxylate/hydroxypyruvate/2-ketogluconate reductase: yiaE (SF3587).
Hydroxypyruvate <=> D-Glycerate. D-Glycerate + NADP+ <=> Hydroxypyruvate + NADPH + H+ (R01392, EC 1.1.1.79, 1.1.1.81). Catalysed by glyoxylate/hydroxypyruvate/2-ketogluconate reductase: yiaE.
Glycine <=> Ammonia. Glycine + Tetrahydrofolate + NAD+ <=> 5,10-Methylenetetrahydrofolate + Ammonia + CO2 + NADH + H+ (R01221, EC 1.4.1.27). Catalysed by glycine cleavage system P protein (glycine dehydrogenase): gcvP (SF2889); dihydrolipoyl dehydrogenase: lpdA (SF0113); glycine cleavage system T protein (aminomethyltransferase): gcvT (SF2891); glycine cleavage system H protein: gcvH (SF2890).
3,4-Dihydroxy-L-phenylalanine <=> 4,5-seco-Dopa. 3,4-Dihydroxy-L-phenylalanine + Oxygen <=> 4,5-seco-Dopa (R08836, EC 1.13.11.-). Catalysed by 4,5-DOPA dioxygenase extradiol: ygiD (SF3079).
D-Fructose 6-phosphate <=> D-Mannose 6-phosphate. D-Mannose 6-phosphate <=> D-Fructose 6-phosphate (R00772, EC 5.3.1.8). Catalysed by mannose-6-phosphate isomerase: manA (SF1636).
D-Mannose 6-phosphate <=> D-Mannose 1-phosphate (R01818, EC 5.4.2.8). Catalysed by phosphomannomutase: cpsG (SF2111).
D-Mannose 1-phosphate <=> GDP-mannose. GTP + D-Mannose 1-phosphate <=> Diphosphate + GDP-mannose (R00885, EC 2.7.7.13). Catalysed by mannose-1-phosphate guanylyltransferase: cpsB (SF2112).
Anthraniloyl-CoA <=> 2-Methylquinolin-4-ol. Anthraniloyl-CoA + 2 Malonyl-CoA <=> 2-Methylquinolin-4-ol + 3 CO2 + 3 CoA (R12049, EC 2.3.1.-). Catalysed by acyl carrier protein: acp (CP0124), acpP (SF1098), SF3023.
Indoleglycerol phosphate <=> Indole. Indoleglycerol phosphate <=> Indole + D-Glyceraldehyde 3-phosphate (R02340, EC 4.2.1.20). Catalysed by tryptophan synthase alpha chain: trpA; tryptophan synthase beta chain: trpB.
L-Methionine <=> S-Adenosyl-L-methionine. Orthophosphate + Diphosphate + S-Adenosyl-L-methionine <=> ATP + L-Methionine + H2O (R00177, EC 2.5.1.6). Catalysed by S-adenosylmethionine synthetase: metK (SF2933).
Prephenate <=> L-Arogenate. Oxaloacetate + L-Arogenate <=> L-Aspartate + Prephenate (R01731, EC 2.6.1.57). Catalysed by aromatic-amino-acid transaminase: tyrB.
L-Arogenate <=> L-Phenylalanine. L-Arogenate <=> L-Phenylalanine + H2O + CO2 (R00691, EC 4.2.1.51). Catalysed by chorismate mutase / prephenate dehydratase: pheA.
L-Lysine <=> Cadaverine. L-Lysine <=> Cadaverine + CO2 (R00462, EC 4.1.1.18). Catalysed by lysine decarboxylase: ldcC (SF0176).
trans,trans-Farnesyl diphosphate <=> di-trans,poly-cis-Undecaprenyl diphosphate. trans,trans-Farnesyl diphosphate + 8 Isopentenyl diphosphate <=> di-trans,poly-cis-Undecaprenyl diphosphate + 8 Diphosphate (R06447, EC 2.5.1.31). Catalysed by undecaprenyl diphosphate synthase: yaeS (SF0164).
trans,trans-Farnesyl diphosphate <=> all-trans-Octaprenyl diphosphate. trans,trans-Farnesyl diphosphate + 5 Isopentenyl diphosphate <=> all-trans-Octaprenyl diphosphate + 5 Diphosphate (R09248, EC 2.5.1.90). Catalysed by octaprenyl-diphosphate synthase: ispB (SF3227).
Acyl-carrier protein + Malonyl-CoA <=> Malonyl-[acyl-carrier protein]. Malonyl-CoA + Acyl-carrier protein <=> CoA + Malonyl-[acyl-carrier protein] (R01626, EC 2.3.1.39). Catalysed by [acyl-carrier-protein] S-malonyltransferase: fabD (SF1096).
Acetyl-CoA <=> Malonyl-CoA. ATP + Acetyl-CoA + HCO3- <=> ADP + Orthophosphate + Malonyl-CoA (R00742, EC 6.4.1.2). Catalysed by acetyl-CoA carboxylase, biotin carboxylase subunit: accC (SF3294); acetyl-CoA carboxylase carboxyl transferase subunit alpha: accA (SF0175); acetyl-CoA carboxylase carboxyl transferase subunit beta: accD (SF2392); acetyl-CoA carboxylase biotin carboxyl carrier protein: accB (SF3293).
Propanoyl-CoA + Acetyl-CoA <=> 2-Methylacetoacetyl-CoA. Propanoyl-CoA + Acetyl-CoA <=> CoA + 2-Methylacetoacetyl-CoA (R00927, EC 2.3.1.16). Catalysed by acetyl-CoA acyltransferase: fadI, fadA.
cis-beta-D-Glucosyl-2-hydroxycinnamate <=> cis-2-Hydroxycinnamate. cis-beta-D-Glucosyl-2-hydroxycinnamate + H2O <=> cis-2-Hydroxycinnamate + D-Glucose (R04998, EC 3.2.1.21). Catalysed by beta-glucosidase: bglX (SF2217).
Acetaldehyde <=> Acetate. Acetaldehyde + NADP+ + H2O <=> Acetate + NADPH + H+ (R00711, EC 1.2.1.-). Catalysed by aldehyde dehydrogenase: aldB (SF3626).
Malonyl-CoA <=> Dodecanoyl-[acyl-carrier protein]. Malonyl-CoA + Acetyl-CoA <=> Dodecanoyl-[acyl-carrier protein] (R11671). Catalysed by 3-oxoacyl-[acyl-carrier protein] reductase: fabG (SF1097); enoyl-[acyl-carrier protein] reductase I: fabI (SF1293); [acyl-carrier-protein] S-malonyltransferase: fabD.
L-Aspartate <=> Oxaloacetate. L-Aspartate + 2-Oxoglutarate <=> Oxaloacetate + L-Glutamate (R00355, EC 2.6.1.1). Catalysed by aspartate aminotransferase: aspC.
Oxaloacetate <=> Phosphoenolpyruvate. ATP + Oxaloacetate <=> ADP + Phosphoenolpyruvate + CO2 (R00341, EC 4.1.1.49). Catalysed by phosphoenolpyruvate carboxykinase (ATP): pckA (SF3422).
Phosphoenolpyruvate + Glycerone <=> Pyruvate + Glycerone phosphate (R01012, EC 2.7.1.121). Catalysed by phosphoenolpyruvate---glycerone phosphotransferase subunit DhaK: SF1203.
Pyruvate <=> Phosphoenolpyruvate. ATP + Pyruvate + H2O <=> AMP + Phosphoenolpyruvate + Orthophosphate (R00199, EC 2.7.9.2). Catalysed by pyruvate, water dikinase: ppsA (SF1528).
Pyruvate <=> Phosphoenolpyruvate. ATP + Pyruvate <=> ADP + Phosphoenolpyruvate (R00200, EC 2.7.1.40). Catalysed by pyruvate kinase: pykF (SF1705), pykA (SF1864).
Pyruvate <=> Acetyl-CoA. Pyruvate + CoA + NAD+ <=> Acetyl-CoA + CO2 + NADH + H+ (R00209, EC 1.2.1.104). Catalysed by pyruvate dehydrogenase E1 component: aceE (SF0111); dihydrolipoyl dehydrogenase: lpdA; pyruvate dehydrogenase E2 component (dihydrolipoyllysine-residue acetyltransferase): aceF (SF0112).
Pyruvate <=> Acetyl-CoA. 2 Reduced ferredoxin + Acetyl-CoA + CO2 + 2 H+ <=> 2 Oxidized ferredoxin + Pyruvate + CoA (R01196, EC 1.2.7.1). Catalysed by pyruvate-ferredoxin/flavodoxin oxidoreductase: ydbK (SF1822).
4-Coumarate <=> 4-Hydroxystyrene. 4-Coumarate <=> 4-Hydroxystyrene + CO2 (R02952, EC 4.1.1.102). Catalysed by flavin prenyltransferase: ubiX, padI.
Sinapyl alcohol <=> Syringyl lignin (R03919, EC 1.11.1.21). Catalysed by catalase-peroxidase: katG (SF4020).
L-Tyrosine <=> 3-(4-Hydroxyphenyl)pyruvate. L-Tyrosine + 2-Oxoglutarate <=> 3-(4-Hydroxyphenyl)pyruvate + L-Glutamate (R00734, EC 2.6.1.1, 2.6.1.57, 2.6.1.9). Catalysed by aspartate aminotransferase: aspC; histidinol-phosphate aminotransferase: hisC; aromatic-amino-acid transaminase: tyrB.
Coniferyl alcohol <=> Guaiacyl lignin (R02596, EC 1.11.1.21). Catalysed by catalase-peroxidase: katG.
4-Coumaryl alcohol <=> p-Hydroxyphenyl lignin (R04007, EC 1.11.1.21). Catalysed by catalase-peroxidase: katG.
Dimethylallyl diphosphate <=> tRNA containing 6-isopentenyladenosine. Dimethylallyl diphosphate + tRNA adenine <=> Diphosphate + tRNA containing 6-isopentenyladenosine (R01122, EC 2.5.1.75). Catalysed by tRNA dimethylallyltransferase: miaA (SF4326).
Dimethylallyl diphosphate <=> 1-Hydroxy-2-methyl-2-butenyl 4-diphosphate. Dimethylallyl diphosphate + 2 Oxidized ferredoxin + H2O <=> 1-Hydroxy-2-methyl-2-butenyl 4-diphosphate + 2 Reduced ferredoxin + 2 H+ (R08210, EC 1.17.7.4). Catalysed by 4-hydroxy-3-methylbut-2-en-1-yl diphosphate reductase: ispH.
Menaquinone <=> Menaquinol. Menaquinone + H+ + NADH <=> Menaquinol + NAD+ (R02964, EC 1.6.5.2). Catalysed by NAD(P)H dehydrogenase (quinone): wrbA (SF1008); NAD(P)H dehydrogenase (quinone): ytfG (SF4274).
Isochorismate <=> (2S,3S)-2,3-Dihydro-2,3-dihydroxybenzoate. Isochorismate + H2O <=> (2S,3S)-2,3-Dihydro-2,3-dihydroxybenzoate + Pyruvate (R03037, EC 3.3.2.1). Catalysed by bifunctional isochorismate lyase / aryl carrier protein: entB (SF0509).
(2S,3S)-2,3-Dihydro-2,3-dihydroxybenzoate <=> 2,3-Dihydroxybenzoate. (2S,3S)-2,3-Dihydro-2,3-dihydroxybenzoate + NAD+ <=> 2,3-Dihydroxybenzoate + NADH + H+ (R01505, EC 1.3.1.28). Catalysed by 2,3-dihydro-2,3-dihydroxybenzoate dehydrogenase: entA (SF0510).
2,3-Dihydroxybenzoate <=> Enterochelin. 6 ATP + 3 2,3-Dihydroxybenzoate + 3 L-Serine <=> Enterochelin + 6 AMP + 6 Diphosphate (R07644, EC 6.3.2.14). Catalysed by bifunctional isochorismate lyase / aryl carrier protein: entB; enterobactin synthetase component D / holo-[acyl-carrier protein] synthase: entD (SF0495); 2,3-dihydroxybenzoate---[aryl-carrier protein] ligase: entE (SF0508); L-serine---[L-seryl-carrier protein] ligase: entF (SF0498).
Phylloquinol <=> Phylloquinone. Phylloquinone + NADH + H+ <=> Phylloquinol + NAD+ (R03816, EC 1.6.5.2). Catalysed by NAD(P)H dehydrogenase (quinone): wrbA; NAD(P)H dehydrogenase (quinone): ytfG.
L-Valine <=> 3-Methyl-2-oxobutanoic acid. L-Valine + Pyruvate <=> 3-Methyl-2-oxobutanoic acid + L-Alanine (R01215, EC 2.6.1.66). Catalysed by valine--pyruvate aminotransferase: avtA (SF3616); alanine-synthesizing transaminase: SF2366.
2-Oxoglutarate <=> Succinyl-CoA. 2-Oxoglutarate + CoA + NAD+ <=> Succinyl-CoA + CO2 + NADH + H+ (R08549, EC 1.2.1.105). Catalysed by 2-oxoglutarate dehydrogenase E1 component: sucA (SF0571); dihydrolipoyl dehydrogenase: lpdA; 2-oxoglutarate dehydrogenase E2 component (dihydrolipoamide succinyltransferase): sucB (SF0570).
L-Glutamate <=> 2-Oxoglutarate. 2 L-Glutamate + NADP+ <=> L-Glutamine + 2-Oxoglutarate + NADPH + H+ (R00114, EC 1.4.1.13). Catalysed by glutamate synthase (NADPH) large chain: gltB (SF3252); glutamate synthase (NADPH) small chain: gltD (SF3253).
L-Glutamate <=> L-Glutamyl 5-phosphate. ATP + L-Glutamate <=> ADP + L-Glutamyl 5-phosphate (R00239, EC 2.7.2.11). Catalysed by glutamate 5-kinase: proB (SF0292).
L-Glutamate <=> N-Acetyl-L-glutamate. Acetyl-CoA + L-Glutamate <=> CoA + N-Acetyl-L-glutamate (R00259, EC 2.3.1.1). Catalysed by amino-acid N-acetyltransferase: argA (SF2829).
N-Acetyl-L-glutamate <=> N-Acetyl-L-glutamate 5-phosphate. ATP + N-Acetyl-L-glutamate <=> ADP + N-Acetyl-L-glutamate 5-phosphate (R02649, EC 2.7.2.8). Catalysed by acetylglutamate kinase: argB (SF4036).
Uroporphyrinogen I <=> Coproporphyrinogen I. Uroporphyrinogen I <=> Coproporphyrinogen I + 4 CO2 (R04972, EC 4.1.1.37). Catalysed by uroporphyrinogen decarboxylase: hemE.
Heme <=> Heme O. Heme + H2O + trans,trans-Farnesyl diphosphate <=> Heme O + Diphosphate (R07411, EC 2.5.1.141). Catalysed by heme o synthase: cyoE (SF0369).
3-Phospho-D-glycerate <=> 3-Phospho-D-glyceroyl phosphate. ATP + 3-Phospho-D-glycerate <=> ADP + 3-Phospho-D-glyceroyl phosphate (R01512, EC 2.7.2.3). Catalysed by phosphoglycerate kinase: pgk (SF2911).
3-Phospho-D-glycerate <=> 3-Phosphonooxypyruvate. 3-Phospho-D-glycerate + NAD+ <=> 3-Phosphonooxypyruvate + NADH + H+ (R01513, EC 1.1.1.95). Catalysed by D-3-phosphoglycerate dehydrogenase / 2-oxoglutarate reductase: serA (SF2898).
L-Serine <=> Pyruvate. L-Serine <=> Pyruvate + Ammonia (R00220, EC 4.3.1.17, 4.3.1.19). Catalysed by L-serine dehydratase: sdaA (SF1414), sdaB (SF2811), SF3152; threonine dehydratase: tdcB (SF3157), ilvA (SF3847).
L-Serine <=> O-Phospho-L-serine. O-Phospho-L-serine + H2O <=> L-Serine + Orthophosphate (R00582, EC 3.1.3.3). Catalysed by phosphoserine phosphatase: serB (SF4420).
O-Phospho-L-serine <=> 3-Phosphonooxypyruvate. O-Phospho-L-serine + 2-Oxoglutarate <=> 3-Phosphonooxypyruvate + L-Glutamate (R04173, EC 2.6.1.52). Catalysed by phosphoserine aminotransferase: serC (SF0902).
L-Cystathionine <=> L-Homocysteine. L-Cystathionine + H2O <=> L-Homocysteine + Ammonia + Pyruvate (R01286, EC 4.4.1.13). Catalysed by cysteine-S-conjugate beta-lyase: metC (SF3053); cysteine-S-conjugate beta-lyase: malY (SF1647).
L-Homocysteine <=> L-Methionine. 5-Methyltetrahydrofolate + L-Homocysteine <=> Tetrahydrofolate + L-Methionine (R00946, EC 2.1.1.13). Catalysed by 5-methyltetrahydrofolate--homocysteine methyltransferase: metH (SF4085).
2-(2'-Methylthio)ethylmalic acid <=> 3-(2'-Methylthio)ethylmalic acid (R08620, EC 4.2.1.170). Catalysed by 3-isopropylmalate/(R)-2-methylmalate dehydratase large subunit: leuC.
2-Oxo-5-methylthiopentanoic acid <=> Homomethionine. 2-Oxo-5-methylthiopentanoic acid + L-Amino acid <=> Homomethionine + 2-Oxo acid (R08622, EC 2.6.1.-). Catalysed by branched-chain amino acid aminotransferase: ilvE.
L-Homocysteine <=> L-Methionine. 5-Methyltetrahydropteroyltri-L-glutamate + L-Homocysteine <=> Tetrahydropteroyltri-L-glutamate + L-Methionine (R04405, EC 2.1.1.14). Catalysed by 5-methyltetrahydropteroyltriglutamate--homocysteine methyltransferase: metE (SF3907).
D-Glycerate <=> 2-Phospho-D-glycerate. D-Glycerate + ATP <=> 2-Phospho-D-glycerate + ADP (R08572, EC 2.7.1.165). Catalysed by glycerate 2-kinase: yhaD (SF3161).
2-Phospho-D-glycerate <=> Phosphoenolpyruvate. 2-Phospho-D-glycerate <=> Phosphoenolpyruvate + H2O (R00658, EC 4.2.1.11). Catalysed by enolase 1/2/3: eno (SF2794).
2-Phospho-D-glycerate <=> 3-Phospho-D-glycerate (R01518, EC 5.4.2.11, 5.4.2.12). Catalysed by 2,3-bisphosphoglycerate-dependent phosphoglycerate mutase: gpmA (SF0549); 2,3-bisphosphoglycerate-independent phosphoglycerate mutase: yibO (SF3651); 2,3-bisphosphoglycerate-dependent phosphoglycerate mutase: gpmB (SF4427).
Ammonia <=> Carbamoyl phosphate. ATP + Ammonia + HCO3- <=> ADP + Carbamoyl phosphate + H2O (R00150, EC 2.7.2.2). Catalysed by carbamate kinase: arcC (SF0452).
Ammonia <=> L-Glutamine. L-Glutamine + H2O <=> L-Glutamate + Ammonia (R00256, EC 3.5.1.2, 6.3.5.5). Catalysed by glutaminase: ybaS (SF0430), yneH (SF1569); carbamoyl-phosphate synthase large subunit: carB; carbamoyl-phosphate synthase small subunit: carA.
L-Proline <=> (S)-1-Pyrroline-5-carboxylate. L-Proline + NAD+ <=> (S)-1-Pyrroline-5-carboxylate + NADH + H+ (R01248, EC 1.5.1.2). Catalysed by pyrroline-5-carboxylate reductase: proC (SF0322).
L-Proline <=> (S)-1-Pyrroline-5-carboxylate. L-Proline + NADP+ <=> (S)-1-Pyrroline-5-carboxylate + NADPH + H+ (R01251, EC 1.5.1.2). Catalysed by pyrroline-5-carboxylate reductase: proC.
ATP + Glycerol <=> ADP + sn-Glycerol 3-phosphate (R00847, EC 2.7.1.30). Catalysed by glycerol kinase: glpK (SF4004).
Phosphatidate <=> CDP-diacylglycerol. CDP-diacylglycerol + H2O <=> CMP + Phosphatidate (R01797, EC 3.6.1.26). Catalysed by CDP-diacylglycerol pyrophosphatase: cdh (SF3996).
CDP-diacylglycerol <=> Phosphatidylserine. CDP-diacylglycerol + L-Serine <=> CMP + Phosphatidylserine (R01800, EC 2.7.8.8). Catalysed by CDP-diacylglycerol---serine O-phosphatidyltransferase: pssA (SF2647).
Phosphatidylserine <=> Phosphatidylethanolamine. Phosphatidylserine <=> Phosphatidylethanolamine + CO2 (R02055, EC 4.1.1.65). Catalysed by phosphatidylserine decarboxylase: psd (SF4318).
Phosphatidate <=> CDP-diacylglycerol. CTP + Phosphatidate <=> Diphosphate + CDP-diacylglycerol (R01799, EC 2.7.7.41). Catalysed by phosphatidate cytidylyltransferase: cdsA (SF0165).
Phosphatidate <=> 1-Acyl-sn-glycerol 3-phosphate. Phosphatidate + CoA <=> 1-Acyl-sn-glycerol 3-phosphate + Acyl-CoA (R02241, EC 2.3.1.51). Catalysed by 1-acyl-sn-glycerol-3-phosphate acyltransferase: plsC (SF3062).
1,2-Diacyl-sn-glycerol <=> Phosphatidate. ATP + 1,2-Diacyl-sn-glycerol <=> ADP + Phosphatidate (R02240, EC 2.7.1.107). Catalysed by diacylglycerol kinase (ATP): dgkA (SF4163).
